Glycerophospholipid metabolism in Achromobacter xylosoxidans (part 1 of 2)
Subsystem of Achromobacter xylosoxidans GCA_040438975.1 (cristalzucsd/Achromobacter_xylosoxidans), a genome-scale metabolic model of Achromobacter xylosoxidans. It holds 159 reactions and 31 genes.
The model file names no subsystems; reactions are grouped by the subsystem or pathway that their identifiers have in BiGG, VMH, KEGG or MetaCyc, so a group may be only a fragment of its pathway.

reaction | equation | compartment | EC | gene rule | PMID
Lysophospholipase L2 (2-acylglycerophosphoethanolamine, n-C18:0) | H2O + 2-Acyl-sn-glycero-3-phosphoethanolamine (n-C18:0) => H+ + Octadecanoate (n-C18:0) + Sn-Glycero-3-phosphoethanolamine | cytoplasm | 3.1.1.5 | G_XCG91700__46__1 [XCG91700.1] | -
Glycerophosphodiester phosphodiesterase (Glycerophosphoethanolamine) | Sn-Glycero-3-phosphoethanolamine + H2O => H+ + Glycerol 3-phosphate + Ethanolamine | cytoplasm | 3.1.4.46, 3.1.4.2 | G_XCG93729__46__1 [XCG93729.1] | -
Phosphatidylglycerol synthase (n-C18:0) | Glycerol 3-phosphate + CDP-1,2-dioctadecanoylglycerol => H+ + CMP + Phosphatidylglycerophosphate (dioctadecanoyl, n-C18:0) | cytoplasm | 2.7.8.5 | G_XCG89677__46__1 [XCG89677.1] | -
Phosphatidylglycerol phosphate phosphatase (n-C18:0) | H2O + Phosphatidylglycerophosphate (dioctadecanoyl, n-C18:0) => Phosphate + Phosphatidylglycerol (dioctadecanoyl, n-C18:0) | cytoplasm | 3.1.3.27 | G_XCG90399__46__1 [XCG90399.1] | -
Glycerol-3-phosphate acyltransferase (C14:1) | Glycerol 3-phosphate + Cis-tetradec-7-enoyl-[acyl-carrier protein] (n-C14:1) => 1-tetradec-7-enoyl-sn-glycerol 3-phosphate + Acyl carrier protein | cytoplasm | 2.3.1.15 | G_XCG94119__46__1 [XCG94119.1] | -
1-tetradec-7-enoyl-sn-glycerol 3-phosphate O-acyltransferase (n-C14:1) | Cis-tetradec-7-enoyl-[acyl-carrier protein] (n-C14:1) + 1-tetradec-7-enoyl-sn-glycerol 3-phosphate => 1,2-ditetradec-7-enoyl-sn-glycerol 3-phosphate + Acyl carrier protein | cytoplasm | 2.3.1.51 | G_XCG91837__46__1 [XCG91837.1] or G_XCG92100__46__1 [XCG92100.1] | -
CDP-diacylglycerol synthetase (n-C14:1) | H+ + 1,2-ditetradec-7-enoyl-sn-glycerol 3-phosphate + CTP => CDP-1,2-ditetradec-7-enoylglycerol + Diphosphate | cytoplasm | 2.7.7.41 | G_XCG93577__46__1 [XCG93577.1] | -
Phosphatidylglycerol synthase (n-C14:1) | Glycerol 3-phosphate + CDP-1,2-ditetradec-7-enoylglycerol => Phosphatidylglycerophosphate (ditetradec-7-enoyl, n-C14:1) + H+ + CMP | cytoplasm | - | G_XCG91011__46__1 [XCG91011.1] | -
Phosphatidylglycerol phosphate phosphatase (n-C14:1) | Phosphatidylglycerophosphate (ditetradec-7-enoyl, n-C14:1) + H2O => Phosphate + Phosphatidylglycerol (ditetradec-7-enoyl, n-C14:1) | cytoplasm | - | G_XCG90399__46__1 [XCG90399.1] | -
Phosphatidylserine syntase (n-C14:1) | L-Serine + CDP-1,2-ditetradec-7-enoylglycerol => H+ + CMP + Phosphatidylserine (ditetradec-7-enoyl, n-C14:1) | cytoplasm | - | G_XCG92345__46__1 [XCG92345.1] | -
Phosphatidylserine decarboxylase (n-C14:1) | H+ + Phosphatidylserine (ditetradec-7-enoyl, n-C14:1) => Phosphatidylethanolamine (ditetradec-7-enoyl, n-C14:1) + CO2 | cytoplasm | - | G_XCG93849__46__1 [XCG93849.1] | -
Glycerol-3-phosphate acyltransferase (C18:1) | Glycerol 3-phosphate + Cis-octadec-11-enoyl-[acyl-carrier protein] (n-C18:1) => 1-octadec-11-enoyl-sn-glycerol 3-phosphate + Acyl carrier protein | cytoplasm | 2.3.1.15 | G_XCG94119__46__1 [XCG94119.1] | -
1-octadec-7-enoyl-sn-glycerol 3-phosphate O-acyltransferase (n-C18:1) | 1-octadec-11-enoyl-sn-glycerol 3-phosphate + Cis-octadec-11-enoyl-[acyl-carrier protein] (n-C18:1) => 1,2-dioctadec-11-enoyl-sn-glycerol 3-phosphate + Acyl carrier protein | cytoplasm | 2.3.1.51 | G_XCG91837__46__1 [XCG91837.1] or G_XCG92100__46__1 [XCG92100.1] | -
CDP-diacylglycerol synthetase (n-C18:1) | H+ + 1,2-dioctadec-11-enoyl-sn-glycerol 3-phosphate + CTP => Diphosphate + CDP-1,2-dioctadec-11-enoylglycerol | cytoplasm | 2.7.7.41 | G_XCG93577__46__1 [XCG93577.1] | -
Phosphatidylglycerol synthase (n-C18:1) | Glycerol 3-phosphate + CDP-1,2-dioctadec-11-enoylglycerol => H+ + CMP + Phosphatidylglycerophosphate (dioctadec-11-enoyl, n-C18:1) | cytoplasm | 2.7.8.5 | G_XCG89677__46__1 [XCG89677.1] | -
Phosphatidylglycerol phosphate phosphatase (n-C18:1) | H2O + Phosphatidylglycerophosphate (dioctadec-11-enoyl, n-C18:1) => Phosphate + Phosphatidylglycerol (dioctadec-11-enoyl, n-C18:1) | cytoplasm | 3.1.3.27 | G_XCG90399__46__1 [XCG90399.1] | -
Cyclopropane fatty acid synthase (Phosphatidylglycerol, n-C18:0) | 2 S-Adenosyl-L-methionine + Phosphatidylglycerol (dioctadec-11-enoyl, n-C18:1) => 2 H+ + 2 S-Adenosyl-L-homocysteine + Cyclopropane phosphatidylglycerol (dioctadec-11,12-cyclo-anoyl, n-C18:0 cyclo) | cytoplasm | 2.1.1.79 | G_XCG88769__46__1 [XCG88769.1] or G_XCG89727__46__1 [XCG89727.1] | -
Phosphatidylserine syntase (n-C18:1) | L-Serine + CDP-1,2-dioctadec-11-enoylglycerol => H+ + Phosphatidylserine (dioctadec-11-enoyl, n-C18:1) + CMP | cytoplasm | 2.7.8.8 | G_XCG92345__46__1 [XCG92345.1] | -
Phosphatidylserine decarboxylase (n-C18:1) | H+ + Phosphatidylserine (dioctadec-11-enoyl, n-C18:1) => Phosphatidylethanolamine (dioctadec-11-enoyl, n-C18:1) + CO2 | cytoplasm | 4.1.1.65 | G_XCG93849__46__1 [XCG93849.1] | -
Cyclopropane fatty acid synthase (Phosphatidylethanolamine, n-C18:0) | 2 S-Adenosyl-L-methionine + Phosphatidylethanolamine (dioctadec-11-enoyl, n-C18:1) => 2 H+ + 2 S-Adenosyl-L-homocysteine + Cyclopropane phosphatidylethanolamine (dioctadec-11,12-cyclo-anoyl, n-C18:0 cyclo) | cytoplasm | 2.1.1.79 | G_XCG88769__46__1 [XCG88769.1] or G_XCG89727__46__1 [XCG89727.1] | -
Glycerol-3-phosphate acyltransferase (C16:0) | Glycerol 3-phosphate + Palmitoyl-ACP (n-C16:0ACP) => 1-hexadecanoyl-sn-glycerol 3-phosphate + Acyl carrier protein | cytoplasm | 2.3.1.15 | G_XCG94119__46__1 [XCG94119.1] | -
1-hexadecanoyl-sn-glycerol 3-phosphate O-acyltransferase (n-C16:0) | 1-hexadecanoyl-sn-glycerol 3-phosphate + Palmitoyl-ACP (n-C16:0ACP) => 1,2-dihexadecanoyl-sn-glycerol 3-phosphate + Acyl carrier protein | cytoplasm | 2.3.1.51 | G_XCG91837__46__1 [XCG91837.1] or G_XCG92100__46__1 [XCG92100.1] | -
CDP-diacylglycerol synthetase (n-C16:0) | 1,2-dihexadecanoyl-sn-glycerol 3-phosphate + H+ + CTP => Diphosphate + CDP-1,2-dihexadecanoylglycerol | cytoplasm | 2.7.7.41 | G_XCG93577__46__1 [XCG93577.1] | -
Phosphatidylglycerol synthase (n-C16:0) | Glycerol 3-phosphate + CDP-1,2-dihexadecanoylglycerol => H+ + Phosphatidylglycerophosphate (dihexadecanoyl, n-C16:0) + CMP | cytoplasm | 2.7.8.5 | G_XCG89677__46__1 [XCG89677.1] | -
Phosphatidylglycerol phosphate phosphatase (n-C16:0) | Phosphatidylglycerophosphate (dihexadecanoyl, n-C16:0) + H2O => Phosphate + Phosphatidylglycerol (dihexadecanoyl, n-C16:0) | cytoplasm | 3.1.3.27 | G_XCG90399__46__1 [XCG90399.1] | -
Phosphatidylserine syntase (n-C16:0) | L-Serine + CDP-1,2-dihexadecanoylglycerol => H+ + Phosphatidylserine (dihexadecanoyl, n-C16:0) + CMP | cytoplasm | 2.7.8.8 | G_XCG92345__46__1 [XCG92345.1] | -
Phosphatidylserine decarboxylase (n-C16:0) | H+ + Phosphatidylserine (dihexadecanoyl, n-C16:0) => Phosphatidylethanolamine (dihexadecanoyl, n-C16:0) + CO2 | cytoplasm | 4.1.1.65 | G_XCG93849__46__1 [XCG93849.1] | -
Glycerol-3-phosphate acyltransferase (C16:1) | Glycerol 3-phosphate + Cis-hexadec-9-enoyl-[acyl-carrier protein] (n-C16:1) => 1-hexadec-9-enoyl-sn-glycerol 3-phosphate + Acyl carrier protein | cytoplasm | 2.3.1.15 | G_XCG94119__46__1 [XCG94119.1] | -
1-hexadec-7-enoyl-sn-glycerol 3-phosphate O-acyltransferase (n-C16:1) | Cis-hexadec-9-enoyl-[acyl-carrier protein] (n-C16:1) + 1-hexadec-9-enoyl-sn-glycerol 3-phosphate => 1,2-dihexadec-9-enoyl-sn-glycerol 3-phosphate + Acyl carrier protein | cytoplasm | 2.3.1.51 | G_XCG91837__46__1 [XCG91837.1] or G_XCG92100__46__1 [XCG92100.1] | -
CDP-diacylglycerol synthetase (n-C16:1) | H+ + CTP + 1,2-dihexadec-9-enoyl-sn-glycerol 3-phosphate => CDP-1,2-dihexadec-9-enoylglycerol + Diphosphate | cytoplasm | 2.7.7.41 | G_XCG93577__46__1 [XCG93577.1] | -
Phosphatidylserine syntase (n-C16:1) | CDP-1,2-dihexadec-9-enoylglycerol + L-Serine => H+ + Phosphatidylserine (dihexadec-9-enoyl, n-C16:1) + CMP | cytoplasm | 2.7.8.8 | G_XCG92345__46__1 [XCG92345.1] | -
Phosphatidylserine decarboxylase (n-C16:1) | H+ + Phosphatidylserine (dihexadec-9-enoyl, n-C16:1) => Phosphatidylethanolamine (dihexadec-9enoyl, n-C16:1) + CO2 | cytoplasm | 4.1.1.65 | G_XCG93849__46__1 [XCG93849.1] | -
Cyclopropane fatty acid synthase (Phosphatidylethanolamine, n-C16:0) | 2 S-Adenosyl-L-methionine + Phosphatidylethanolamine (dihexadec-9enoyl, n-C16:1) => 2 H+ + Cyclopropane phosphatidylethanolamine (dihexadec-9,10-cyclo-anoyl, n-C16:0 cyclo) + 2 S-Adenosyl-L-homocysteine | cytoplasm | 2.1.1.79 | G_XCG88769__46__1 [XCG88769.1] or G_XCG89727__46__1 [XCG89727.1] | -
Phosphatidylglycerol synthase (n-C16:1) | CDP-1,2-dihexadec-9-enoylglycerol + Glycerol 3-phosphate => H+ + Phosphatidylglycerophosphate (dihexadec-9-enoyl, n-C16:1) + CMP | cytoplasm | 2.7.8.5 | G_XCG89677__46__1 [XCG89677.1] | -
Phosphatidylglycerol phosphate phosphatase (n-C16:1) | Phosphatidylglycerophosphate (dihexadec-9-enoyl, n-C16:1) + H2O => Phosphatidylglycerol (dihexadec-9-enoyl, n-C16:1) + Phosphate | cytoplasm | 3.1.3.27 | G_XCG90399__46__1 [XCG90399.1] | -
Cyclopropane fatty acid synthase (Phosphatidylglycerol, n-C16:0) | Phosphatidylglycerol (dihexadec-9-enoyl, n-C16:1) + 2 S-Adenosyl-L-methionine => 2 H+ + 2 S-Adenosyl-L-homocysteine + Cyclopropane phosphatidylglycerol (dihexadec-9,10-cyclo-anoyl, n-C16:0 cyclo) | cytoplasm | 2.1.1.79 | G_XCG88769__46__1 [XCG88769.1] or G_XCG89727__46__1 [XCG89727.1] | -
Phosphatidylglycerol synthase (n-C14:0) | Glycerol 3-phosphate + CDP-1,2-ditetradecanoylglycerol => H+ + Phosphatidylglycerophosphate (ditetradecanoyl, n-C14:0) + CMP | cytoplasm | - | G_XCG89677__46__1 [XCG89677.1] | -
Phosphatidylglycerol phosphate phosphatase (n-C14:0) | Phosphatidylglycerophosphate (ditetradecanoyl, n-C14:0) + H2O => Phosphate + Phosphatidylglycerol (ditetradecanoyl, n-C14:0) | cytoplasm | - | G_XCG90399__46__1 [XCG90399.1] | -
Glycerol-3-phosphate acyltransferase (C12:0) | Glycerol 3-phosphate + Dodecanoyl-ACP (n-C12:0ACP) => 1-dodecanoyl-sn-glycerol 3-phosphate + Acyl carrier protein | cytoplasm | 2.3.1.15 | G_XCG94119__46__1 [XCG94119.1] | -
1-tetradecanoyl-sn-glycerol 3-phosphate O-acyltransferase (n-C12:0) | Dodecanoyl-ACP (n-C12:0ACP) + 1-dodecanoyl-sn-glycerol 3-phosphate => 1,2-didodecanoyl-sn-glycerol 3-phosphate + Acyl carrier protein | cytoplasm | 2.3.1.51 | G_XCG91837__46__1 [XCG91837.1] or G_XCG92100__46__1 [XCG92100.1] | -
CDP-diacylglycerol synthetase (n-C12:0) | H+ + CTP + 1,2-didodecanoyl-sn-glycerol 3-phosphate => CDP-1,2-didodecanoylglycerol + Diphosphate | cytoplasm | 2.7.7.41 | G_XCG93577__46__1 [XCG93577.1] | -
Phosphatidylglycerol synthase (n-C12:0) | CDP-1,2-didodecanoylglycerol + Glycerol 3-phosphate => H+ + CMP + Phosphatidylglycerophosphate (didodecanoyl, n-C12:0) | cytoplasm | 2.7.8.5 | G_XCG89677__46__1 [XCG89677.1] | -
Phosphatidylglycerol phosphate phosphatase (n-C14:0) | H2O + Phosphatidylglycerophosphate (didodecanoyl, n-C12:0) => Phosphate + Phosphatidylglycerol (didodecanoyl, n-C12:0) | cytoplasm | 3.1.3.27 | G_XCG90399__46__1 [XCG90399.1] | -
Phosphatidylserine syntase (n-C12:0) | CDP-1,2-didodecanoylglycerol + L-Serine => H+ + Phosphatidylserine (didodecanoyl, n-C12:0) + CMP | cytoplasm | 2.7.8.8 | G_XCG92345__46__1 [XCG92345.1] | -
Phosphatidylserine decarboxylase (n-C12:0) | H+ + Phosphatidylserine (didodecanoyl, n-C12:0) => Phosphatidylethanolamine (didodecanoyl, n-C12:0) + CO2 | cytoplasm | 4.1.1.65 | G_XCG93849__46__1 [XCG93849.1] | -
Acyl-phosphate:glycerol-3-phosphate acyltransferase (C12:0) | Glycerol 3-phosphate + Dodecanoly-phosphate (n-C12:0) => H+ + Phosphate + 1-dodecanoyl-sn-glycerol 3-phosphate | cytoplasm | - | G_XCG93713__46__1 [XCG93713.1] | -
Acyl-phosphate:glycerol-3-phosphate acyltransferase (C18:0) | Glycerol 3-phosphate + Octadecanoyl-phosphate (n-C18:0) => H+ + Phosphate + 1-octadecanoyl-sn-glycerol 3-phosphate | cytoplasm | - | G_XCG93713__46__1 [XCG93713.1] | -
1-octadecanoyl-sn-glycerol 3-phosphate O-acyltransferase (n-C18:0) | Octadecanoyl-ACP (n-C18:0ACP) + 1-octadecanoyl-sn-glycerol 3-phosphate => 1,2-dioctadecanoyl-sn-glycerol 3-phosphate + Acyl carrier protein | cytoplasm | 2.3.1.51 | G_XCG91837__46__1 [XCG91837.1] or G_XCG92100__46__1 [XCG92100.1] | -
CDP-diacylglycerol synthetase (n-C18:0) | H+ + CTP + 1,2-dioctadecanoyl-sn-glycerol 3-phosphate => CDP-1,2-dioctadecanoylglycerol + Diphosphate | cytoplasm | 2.7.7.41 | G_XCG93577__46__1 [XCG93577.1] | -
Phosphatidylserine syntase (n-C18:0) | L-Serine + CDP-1,2-dioctadecanoylglycerol => H+ + Phosphatidylserine (dioctadecanoyl, n-C18:0) + CMP | cytoplasm | 2.7.8.8 | G_XCG92345__46__1 [XCG92345.1] | -
Phosphatidylserine decarboxylase (n-C18:0) | H+ + Phosphatidylserine (dioctadecanoyl, n-C18:0) => Phosphatidylethanolamine (dioctadecanoyl, n-C18:0) + CO2 | cytoplasm | 4.1.1.65 | G_XCG93849__46__1 [XCG93849.1] | -
Acyl-phosphate:glycerol-3-phosphate acyltransferase (C16:1) | Glycerol 3-phosphate + Hexadecanoyl-phosphate (n-C16:1) => H+ + Phosphate + 1-hexadec-9-enoyl-sn-glycerol 3-phosphate | cytoplasm | - | G_XCG93713__46__1 [XCG93713.1] | -
Acyl-phosphate:glycerol-3-phosphate acyltransferase (C16:0) | Glycerol 3-phosphate + Hexadecanoyl-phosphate (n-C16:0) => H+ + 1-hexadecanoyl-sn-glycerol 3-phosphate + Phosphate | cytoplasm | - | G_XCG93713__46__1 [XCG93713.1] | -
Acyl-phosphate:glycerol-3-phosphate acyltransferase (C18:1) | Glycerol 3-phosphate + Octadecanoyl-phosphate (n-C18:1) => 1-octadec-11-enoyl-sn-glycerol 3-phosphate + H+ + Phosphate | cytoplasm | - | G_XCG93713__46__1 [XCG93713.1] | -
Acyl-phosphate:glycerol-3-phosphate acyltransferase (C14:1) | Glycerol 3-phosphate + Tetradecanoyl-phosphate (n-C14:1) => H+ + Phosphate + 1-tetradec-7-enoyl-sn-glycerol 3-phosphate | cytoplasm | - | G_XCG93713__46__1 [XCG93713.1] | -
Acyl-phosphate:glycerol-3-phosphate acyltransferase (C14:0) | Glycerol 3-phosphate + Tetradecanoyl-phosphate (n-C14:0) => H+ + Phosphate + 1-tetradecanoyl-sn-glycerol 3-phosphate | cytoplasm | - | G_XCG93713__46__1 [XCG93713.1] | -
1-tetradecanoyl-sn-glycerol 3-phosphate O-acyltransferase (n-C14:0) | 1-tetradecanoyl-sn-glycerol 3-phosphate + Myristoyl-ACP (n-C14:0ACP) => 1,2-ditetradecanoyl-sn-glycerol 3-phosphate + Acyl carrier protein | cytoplasm | 2.3.1.51 | G_XCG91837__46__1 [XCG91837.1] or G_XCG92100__46__1 [XCG92100.1] | -
CDP-diacylglycerol synthetase (n-C14:0) | H+ + CTP + 1,2-ditetradecanoyl-sn-glycerol 3-phosphate => CDP-1,2-ditetradecanoylglycerol + Diphosphate | cytoplasm | 2.7.7.41 | G_XCG93577__46__1 [XCG93577.1] | -
Glycerol-3-phosphate acyltransferase (C18:0) | Glycerol 3-phosphate + Octadecanoyl-ACP (n-C18:0ACP) => 1-octadecanoyl-sn-glycerol 3-phosphate + Acyl carrier protein | cytoplasm | 2.3.1.15 | G_XCG93713__46__1 [XCG93713.1] | -
Glycerol-3-phosphate acyltransferase (C14:0) | Glycerol 3-phosphate + Myristoyl-ACP (n-C14:0ACP) => 1-tetradecanoyl-sn-glycerol 3-phosphate + Acyl carrier protein | cytoplasm | 2.3.1.15 | G_XCG92507__46__1 [XCG92507.1] | -
2-acyl-glycerophospho-glycerol acyltransferase (n-C18:0) | Octadecanoate (n-C18:0) + 2-Acyl-sn-glycero-3-phosphoglycerol (n-C18:0) + ATP => Diphosphate + Phosphatidylglycerol (dioctadecanoyl, n-C18:0) + AMP | cytoplasm | - | G_XCG91818__46__1 [XCG91818.1] | -
2-acyl-glycerophospho-ethanolamine acyltransferase (n-C18:0) | Octadecanoate (n-C18:0) + ATP + 2-Acyl-sn-glycero-3-phosphoethanolamine (n-C18:0) => Diphosphate + Phosphatidylethanolamine (dioctadecanoyl, n-C18:0) + AMP | cytoplasm | 2.3.1.40 | G_XCG92051__46__1 [XCG92051.1] or G_XCG89392__46__1 [XCG89392.1] or G_XCG89705__46__1 [XCG89705.1] or G_XCG88566__46__1 [XCG88566.1] or G_XCG89983__46__1 [XCG89983.1] or G_XCG91818__46__1 [XCG91818.1] | -
Phosphatidylglycerol phosphate phosphatase (periplasm, n-C14:0) | H2O + Phosphatidylglycerophosphate (ditetradecanoyl, n-C14:0) => Phosphatidylglycerol (ditetradecanoyl, n-C14:0) + Phosphate | periplasm | - | G_XCG90399__46__1 [XCG90399.1] | -
Cardiolipin synthase (periplasmic, n-C14:0) | 2 Phosphatidylglycerol (ditetradecanoyl, n-C14:0) <=> Cardiolipin (tetratetradecanoyl, n-C14:0) + Glycerol | periplasm | - | G_XCG89253__46__1 [XCG89253.1] or G_XCG91009__46__1 [XCG91009.1] or G_XCG89605__46__1 [XCG89605.1] | -
Cardiolipin synthase (periplasmic, n-C18:1) | 2 Phosphatidylglycerol (dioctadec-11-enoyl, n-C18:1) <=> Glycerol + Cardiolipin (tetraoctadec-11-enoyl, n-C18:1) | periplasm | - | G_XCG89253__46__1 [XCG89253.1] or G_XCG89605__46__1 [XCG89605.1] | -
Cardiolipin synthase (periplasmic, n-C14:1) | 2 Phosphatidylglycerol (ditetradec-7-enoyl, n-C14:1) <=> Cardiolipin (tetratetradec-7-enoyl, n-C14:1) + Glycerol | periplasm | - | G_XCG89253__46__1 [XCG89253.1] or G_XCG91009__46__1 [XCG91009.1] or G_XCG89605__46__1 [XCG89605.1] | -
Cardiolipin synthase (periplasmic, n-C16:1) | 2 Phosphatidylglycerol (dihexadec-9-enoyl, n-C16:1) <=> Glycerol + Cardiolipin (tetrahexadec-9-enoyl, n-C16:1) | periplasm | - | - | -
Cardiolipin hydrolase (periplasm, n-C16:1) | H2O + Cardiolipin (tetrahexadec-9-enoyl, n-C16:1) => H+ + 1,2-dihexadec-9-enoyl-sn-glycerol 3-phosphate + Phosphatidylglycerol (dihexadec-9-enoyl, n-C16:1) | periplasm | - | - | -
Cardiolipin synthase (periplasmic, n-C18:0) | 2 Phosphatidylglycerol (dioctadecanoyl, n-C18:0) <=> Glycerol + Cardiolipin (tetraoctadecanoyl, n-C18:0) | periplasm | - | G_XCG89253__46__1 [XCG89253.1] | -
Cardiolipin synthase (periplasmic, n-C12:0) | 2 Phosphatidylglycerol (didodecanoyl, n-C12:0) <=> Cardiolipin (tetradodecanoyl, n-C12:0) + Glycerol | periplasm | - | G_XCG89253__46__1 [XCG89253.1] | -
Cardiolipin synthase (periplasmic, n-C16:0) | 2 Phosphatidylglycerol (dihexadecanoyl, n-C16:0) <=> Glycerol + Cardiolipin (tetrahexadecanoyl, n-C16:0) | periplasm | - | G_XCG89253__46__1 [XCG89253.1] | -
Phosphatidylglycerol phosphate phosphatase (periplasm, n-C14:1) | H2O + Phosphatidylglycerophosphate (ditetradec-7-enoyl, n-C14:1) => Phosphatidylglycerol (ditetradec-7-enoyl, n-C14:1) + Phosphate | periplasm | - | G_XCG90399__46__1 [XCG90399.1] | -
Phospholipase A2 (phosphatidylglycerol, n-C14:1) (periplasm) | H2O + Phosphatidylglycerol (ditetradec-7-enoyl, n-C14:1) => H+ + Tetradecenoate (n-C14:1) + 1-Acyl-sn-glycero-3-phosphoglycerol (n-C14:1) | periplasm | - | G_XCG89652__46__1 [XCG89652.1] | -
Lysophospholipase L1 (2-acylglycerophosphoglycerol, n-C14:1) (periplasm) | H2O + 1-Acyl-sn-glycero-3-phosphoglycerol (n-C14:1) => H+ + Tetradecenoate (n-C14:1) + Glycerophosphoglycerol | periplasm | - | G_XCG93732__46__1 [XCG93732.1] | -
Glycerophosphodiester phosphodiesterase (Glycerophosphoglycerol) | H2O + Glycerophosphoglycerol => H+ + Glycerol + Glycerol 3-phosphate | periplasm | 3.1.4.46 | G_XCG93729__46__1 [XCG93729.1] | -
Phosphatidylglycerol phosphate phosphatase (periplasm, n-C16:0) | H2O + Phosphatidylglycerophosphate (dihexadecanoyl, n-C16:0) => Phosphatidylglycerol (dihexadecanoyl, n-C16:0) + Phosphate | periplasm | 3.1.3.27 | G_XCG90399__46__1 [XCG90399.1] | -
Phosphatidylglycerol phosphate phosphatase (periplasm, n-C18:0) | H2O + Phosphatidylglycerophosphate (dioctadecanoyl, n-C18:0) => Phosphatidylglycerol (dioctadecanoyl, n-C18:0) + Phosphate | periplasm | 3.1.3.27 | G_XCG90399__46__1 [XCG90399.1] | -
Lysophospholipase L2 (2-acylglycerophosphotidate, n-C14:1) | 2-tetradec-7-enoyl-sn-glycerol 3-phosphate + H2O => 2 H+ + Glycerol 3-phosphate + Tetradecenoate (n-C14:1) | cytoplasm | 3.1.1.5 | G_XCG91700__46__1 [XCG91700.1] | -
2-acyl-glycerophospho-ethanolamine acyltransferase (n-C14:1) | ATP + Tetradecenoate (n-C14:1) + 2-Acyl-sn-glycero-3-phosphoethanolamine (n-C14:1) => Phosphatidylethanolamine (ditetradec-7-enoyl, n-C14:1) + Diphosphate + AMP | cytoplasm | - | G_XCG91818__46__1 [XCG91818.1] | -
2-acyl-glycerophospho-glycerol acyltransferase (n-C14:1) | ATP + 2-Acyl-sn-glycero-3-phosphoglycerol (n-C14:1) + Tetradecenoate (n-C14:1) => Diphosphate + Phosphatidylglycerol (ditetradec-7-enoyl, n-C14:1) + AMP | cytoplasm | - | G_XCG92051__46__1 [XCG92051.1] or G_XCG89392__46__1 [XCG89392.1] or G_XCG89705__46__1 [XCG89705.1] or G_XCG88566__46__1 [XCG88566.1] or G_XCG89983__46__1 [XCG89983.1] or G_XCG91818__46__1 [XCG91818.1] | -